One subsystem of JX_bin_33_pep (JianfengLiu1/Biohydrogen_GEMs_iMeta), a genome-scale metabolic model of an organism or community that the file does not name: 6 reactions and 1 gene.
The model file names no subsystems; reactions are grouped by the subsystem or pathway that their identifiers have in BiGG, VMH, KEGG or MetaCyc, so a group may be only a fragment of its pathway.

- H2O + Nicotinamide adenine dinucleotide - reduced → (R)-NADHX in the cytosol. NADH hydratase, spontaneous (no gene).
- Adenosine 5'-(3-{5-[(2S)-5-carbamoyl-2-hydroxy-3,4-dihydropyridin-1-yl]-5-deoxy-?-D-ribofuranosyl} dihydrogen diphosphate) ⇌ (R)-NADHX in the cytosol. NADHX epimerase, encoded by JX_bin_33_GM000829.
- ADP + Adenosine 5'-(3-{5-[(2S)-5-carbamoyl-2-hydroxy-3,4-dihydropyridin-1-yl]-5-deoxy-?-D-ribofuranosyl} dihydrogen diphosphate) → AMP + H+ + Nicotinamide adenine dinucleotide - reduced + Phosphate in the cytosol. NADHX dehydratase, encoded by JX_bin_33_GM000829.
- H2O + Nicotinamide adenine dinucleotide phosphate - reduced → (R)-NADPHX in the cytosol. NADPH hydratase, spontaneous (no gene).
- (R)-NADPHX ⇌ (S)-NADPHX in the cytosol. NADPHX epimerase, encoded by JX_bin_33_GM000829.
- ADP + (S)-NADPHX → AMP + H+ + Nicotinamide adenine dinucleotide phosphate - reduced + Phosphate in the cytosol. NADPHX dehydratase, encoded by JX_bin_33_GM000829.

Subsystem: Metabolite Repair